Aminosugar metabolism in an organism or community that the file does not name
Subsystem of Leaf187 (apachecolab/GEM-Generation-Pipeline), a genome-scale metabolic model of an organism or community that the file does not name. It holds 11 reactions and 12 genes.

1. N-acetylglucosamine kinase (ACGAMK), EC 2.7.1.59
   N-Acetyl-D-glucosamine + ATP → N-Acetyl-D-glucosamine 6-phosphate + ADP + H+  (cytosol)
   Genes: WP_055967985.1

2. N-acetylglucosamine-6-phosphate deacetylase (AGDC), EC 3.5.1.25
   N-Acetyl-D-glucosamine 6-phosphate + H_2O → Acetate + D-Glucosamine 6-phosphate  (cytosol)
   Genes: WP_023467103.1

3. Glucosamine-6-phosphate deaminase (G6PDA), EC 3.5.99.6
   D-Glucosamine 6-phosphate + H_2O → D-Fructose 6-phosphate + Ammonium  (cytosol)
   Genes: WP_023467104.1

4. Glutamine-fructose-6-phosphate transaminase (GF6PTA), EC 2.6.1.16
   D-Fructose 6-phosphate + L-Glutamine → D-Glucosamine 6-phosphate + L-Glutamate  (cytosol)
   Genes: WP_023466669.1 or WP_023468255.1

5. N-acetylmannosamine 6-phosphate epimerase (AMANAPEr), EC 5.1.3.9
   N-Acetyl-D-mannosamine 6-phosphate ⇌ N-Acetyl-D-glucosamine 6-phosphate  (cytosol)

6. UDP-N-acetylglucosamine diphosphorylase (UAGDP), EC 2.7.7.23
   N-Acetyl-D-glucosamine 1-phosphate + H+ + UTP → Diphosphate + UDP-N-acetyl-D-glucosamine  (cytosol)
   Genes: WP_023466548.1

7. UDP-N-acetyl-D-glucosamine 2-epimerase (Hydrolysis) (UAG2EMA), EC 3.2.1.183, 5.1.3.14, 5.1.3.7
   H_2O + UDP-N-acetyl-D-glucosamine ⇌ N-Acetyl-D-mannosamine + H+ + UDP  (cytosol)
   Genes: WP_055966936.1 or WP_055969288.1

8. N-acetyl-D-mannosamine kinase (AMANK), EC 2.7.1.60
   N-Acetyl-D-mannosamine + ATP → N-Acetyl-D-mannosamine 6-phosphate + ADP + H+  (cytosol)
   Genes: WP_023466966.1

9. N-acetyl-D-mannosamine kinase (AMANK_1)
   N-Acetyl-D-mannosamine + ATP → N-Acetyl-D-mannosamine 6-phosphate + ADP + H+  (cytosol)
   Genes: WP_023469231.1

10. UDP-N-acetylglucosamine 1-carboxyvinyltransferase (UAGCVT), EC 2.5.1.7
   Phosphoenolpyruvate + UDP-N-acetyl-D-glucosamine → Phosphate + UDP-N-acetyl-3-O-(1-carboxyvinyl)-D-glucosamine  (cytosol)
   Genes: WP_023469491.1 or WP_023469551.1

11. UDP N acetylglucosamine diphosphorylase (UDPACGLP), EC 2.7.7.23
   N-Acetyl-D-glucosamine 1-phosphate + H+ + UTP ⇌ Diphosphate + UDP-N-acetyl-D-galactosamine  (cytosol)
   Genes: WP_023466548.1